KBase model GCF_000648515.1: Biotin metabolism
Organism: Citrobacter freundii CFNIH1
4 reactions and 5 genes.
The model file names no subsystems; reactions are grouped by the subsystem or pathway that their identifiers have in BiGG, VMH, KEGG or MetaCyc, so a group may be only a fragment of its pathway.

reaction | equation | compartment | EC | gene rule | PMID
rxn08179_c0: Biotin sulfoxide reductase | NADPH + H+ + d-biotin d-sulfoxide <=> H2O + NADP + BIOT | cytosol | - | CFNIH1_RS05290 | -
rxn02297_c0: 6-Carboxyhexanoyl-CoA:L-alanine C-carboxyhexanoyltransferase (decarboxylating) | L-Alanine + H+ + Pimeloyl-CoA => CoA + CO2 + 8-Amino-7-oxononanoate | cytosol | 2.3.1.47 | CFNIH1_RS13815 | -
rxn02312_c0: S-Adenosyl-L-methionine:8-amino-7-oxononanoate aminotransferase | S-Adenosyl-L-methionine + 8-Amino-7-oxononanoate <=> 7-8-Diaminononanoate + S-Adenosyl-4-methylthio-2-oxobutanoate | cytosol | 2.6.1.62 | CFNIH1_RS13805 | -
rxn02277_c0: 7,8-Diaminononanoate:carbon-dioxide cyclo-ligase | ATP + CO2 + 7-8-Diaminononanoate => ADP + Phosphate + 3 H+ + Dethiobiotin | cytosol | 6.3.3.3 | CFNIH1_RS13825 and CFNIH1_RS17290 | -

Genes: CFNIH1_RS13805, CFNIH1_RS13825, CFNIH1_RS17290, CFNIH1_RS05290, CFNIH1_RS13815